A KEGG organism pathway
Organism: Staphylococcus aureus subsp. aureus ST228/16035 (MRSA) (Prokaryotes > Bacteria > Bacilli > Staphylococcus)
Projected from a reference pathway through KEGG orthologs, so not all of it need apply to this organism.
Only part of this genome's gene assignments is listed here.

Genes:
SAI4T8_SSU-rRNA (SAI4T8_1003540): SSU ribosomal RNA [K01977]
SAI4T8_SSU-rRNA (SAI4T8_1003920): SSU ribosomal RNA [K01977]
SAI4T8_SSU-rRNA (SAI4T8_1014080): SSU ribosomal RNA [K01977]
SAI4T8_SSU-rRNA (SAI4T8_1015180): SSU ribosomal RNA [K01977]
SAI4T8_SSU-rRNA (SAI4T8_1016080): SSU ribosomal RNA [K01977]
SAI4T8_LSU-rRNA (SAI4T8_1003570): LSU ribosomal RNA [K01980]
SAI4T8_LSU-rRNA (SAI4T8_1003940): LSU ribosomal RNA [K01980]
SAI4T8_LSU-rRNA (SAI4T8_1014050): LSU ribosomal RNA [K01980]
SAI4T8_LSU-rRNA (SAI4T8_1015170): LSU ribosomal RNA [K01980]
SAI4T8_LSU-rRNA (SAI4T8_1016070): LSU ribosomal RNA [K01980]
rplA (SAI4T8_1004120): large subunit ribosomal protein L1 [K02863]
rplJ (SAI4T8_1004130): large subunit ribosomal protein L10 [K02864]
rplY (SAI4T8_1003720): large subunit ribosomal protein L25 [K02897]
rplC (SAI4T8_1016640): large subunit ribosomal protein L3 [K02906]
rplD (SAI4T8_1016630): large subunit ribosomal protein L4 [K02926]
rplE (SAI4T8_1016590): large subunit ribosomal protein L5 [K02931]
rplF (SAI4T8_1016580): large subunit ribosomal protein L6 [K02933]
rpsB (SAI4T8_1008990): small subunit ribosomal protein S2 [K02967]
rpsC (SAI4T8_1016610): small subunit ribosomal protein S3 [K02982]
rpsD (SAI4T8_1012570): small subunit ribosomal protein S4 [K02986]
rpsE (SAI4T8_1016570): small subunit ribosomal protein S5 [K02988]
rpsG (SAI4T8_1004170): small subunit ribosomal protein S7 [K02992]

The pathway described above: Ribosome - Staphylococcus aureus subsp. aureus ST228/16035 (MRSA)
KEGG pathway sauq03010
Class: Genetic Information Processing > Translation
